formaldehyde oxidation I in an organism or community that the file does not name
Subsystem of SRR22360836_bin.1 (ParkinsonLab/Chicken_microbiome), a genome-scale metabolic model of an organism or community that the file does not name. It holds 4 reactions and 1 gene.

1. D-glucose-6-phosphate aldose-ketose-isomerase (rxn00558_c0), EC 5.3.1.9
   D-glucose-6-phosphate <=> D-fructose-6-phosphate  (cytosol)
   Genes: k141_91574_9779_11080
   KEGG R00771; MetaNetX MNXR106678

2. beta-D-Glucose 6-phosphate ketol-isomerase (rxn02380_c0), EC 5.3.1.9
   beta-D-Glucose 6-phosphate <=> D-fructose-6-phosphate  (cytosol)
   Genes: k141_91574_9779_11080

3. alpha-D-Glucose 6-phosphate ketol-isomerase (rxn01977_c0), EC 5.3.1.9
   D-glucose-6-phosphate <=> beta-D-Glucose 6-phosphate  (cytosol)
   Genes: k141_91574_9779_11080

4. alpha-D-Glucose 6-phosphate ketol-isomerase (rxn15364_c0), EC 5.3.1.9
   6-O-phosphonato-alpha-D-glucopyranose <=> 6-O-phosphonato-beta-D-fructofuranose  (cytosol)
   Genes: k141_91574_9779_11080